L-isoleucine biosynthesis IV in an organism or community that the file does not name
Subsystem of SRR22360822_bin.23 (ParkinsonLab/Chicken_microbiome), a genome-scale metabolic model of an organism or community that the file does not name. It holds 3 reactions and 1 gene.

- 2-Oxoglutarate + L-Leucine <=> L-Glutamate + 4MOP in the cytosol. L-Leucine:2-oxoglutarate aminotransferase (EC 2.6.1.42), encoded by k141_159496_585_1544.
- 2-Oxoglutarate + L-Valine <=> L-Glutamate + 3-Methyl-2-oxobutanoate in the cytosol. L-Valine:2-oxoglutarate aminotransferase (EC 2.6.1.42), encoded by k141_159496_585_1544.
- 2-Oxoglutarate + L-Isoleucine <=> L-Glutamate + 3MOP in the cytosol. L-Isoleucine:2-oxoglutarate aminotransferase (EC 2.6.1.42), encoded by k141_159496_585_1544.